One subsystem of AGORA2 Escherichia coli DEC10F, a genome-scale metabolic model of Escherichia coli DEC10F, version 2.01: 32 reactions and 48 genes.

1. 2-dehydro-3-deoxy-D-pentonate aldolase
   2-Dehydro-3-deoxy-L-pentonate ⇌ glycolaldehyde + Pyruvate  (cytosol)
   Genes: WP_001198699.1

2. 2-Dehydro-3-deoxy-D-fuconate glycolaldehyde
   2-Dehydro-3-deoxy-D-fuconate ⇌ (R)-lactaldehyde + Pyruvate  (cytosol)
   Genes: WP_001198699.1

3. lacaldehyde reductase (R-propane-1,2-diol forming), EC 1.1.1.77
   proton + (R)-lactaldehyde + Nicotinamide adenine dinucleotide - reduced ⇌ (R)-propane-1,2-diol + Nicotinamide adenine dinucleotide  (cytosol)
   Genes: BD14_RS08785 or WP_000009269.1 or WP_000013588.1

4. Lacaldehyde reductase (R-propane-1,2-diol forming), NADPH, EC 1.1.1.21
   proton + (R)-lactaldehyde + Nicotinamide adenine dinucleotide phosphate - reduced ⇌ (R)-propane-1,2-diol + Nicotinamide adenine dinucleotide phosphate  (cytosol)
   Genes: WP_001058807.1

5. arabinose-5-phosphate isomerase, EC 5.3.1.13
   D-ribulose 5-phosphate(2-) ⇌ D-Arabinose 5-phosphate  (cytosol)
   Genes: BD14_RS06110 or BD14_RS08540

6. ATP:D-arabinose 5-phosphotransferase
   D-Arabinose + ATP ⇌ ADP + D-Arabinose 5-phosphate + proton  (cytosol)
   Genes: BD14_RS03175

7. L-Arabitol:NAD+ 1-oxidoreductase
   L-arabinitol + Nicotinamide adenine dinucleotide ⇌ L-arabinose + proton + Nicotinamide adenine dinucleotide - reduced  (cytosol)
   Genes: WP_001058807.1

8. L-arabinitol:NADP oxidoreductase, EC 1.1.1.21
   L-arabinitol + Nicotinamide adenine dinucleotide phosphate ⇌ L-arabinose + proton + Nicotinamide adenine dinucleotide phosphate - reduced  (cytosol)
   Genes: WP_001058807.1

9. L-arabinose isomerase, EC 5.3.1.4
   L-arabinose ⇌ L-Ribulose  (cytosol)
   Genes: (BD14_RS25065 or WP_000151734.1) or (BD14_RS15815 or BD14_RS12740 or WP_001170688.1)

10. altronate hydrolase, EC 4.2.1.7
   D-Altronate → 2-Dehydro-3-deoxy-D-gluconate + Water  (cytosol)
   Genes: BD14_RS06640 or WP_001199376.1

11. 2-dehydro-3-deoxygluconokinase, EC 2.7.1.178, 2.7.1.45
   2-Dehydro-3-deoxy-D-gluconate + ATP → 2-Dehydro-3-deoxy-D-gluconate 6-phosphate + ADP + proton  (cytosol)
   Genes: BD14_RS04540

12. 2-deoxy-D-gluconate 3-dehydrogenase
   2-Dehydro-3-deoxy-D-gluconate + Nicotinamide adenine dinucleotide ⇌ 2,5-Diketo-3-deoxy-D-gluconate + proton + Nicotinamide adenine dinucleotide - reduced  (cytosol)
   Genes: BD14_RS08545 or WP_000603508.1

13. 2-deoxy-D-gluconate 3-dehydrogenase
   2-Deoxy-D-gluconate + Nicotinamide adenine dinucleotide ⇌ 3-Dehydro-2-deoxy-D-gluconate + proton + Nicotinamide adenine dinucleotide - reduced  (cytosol)
   Genes: WP_000603508.1 or BD14_RS08545

14. D ribose aldose ketose isomerase
   D-ribose ⇌ D-ribulose  (cytosol)
   Genes: BD14_RS17155

15. L-Galactono-1,4-lactone:oxygen 3-oxidoreductase
   L-Galactono-1,4-lactone + O2 ⇌ L-ascorbate + Hydrogen peroxide + proton  (cytosol)
   Genes: WP_000853970.1

16. D-Galactono-1,4-lactone hydroxyacylhydrolase
   gamma-D-Galactonolactone + Water ⇌ D-Galactonate + proton  (cytosol)
   Genes: WP_000635545.1

17. ATP:D-galacturonate 1-phosphotransferase
   ATP + D-Galacturonate ⇌ ADP + D-Galacturonate 1-phosphate  (cytosol)
   Genes: WP_001295424.1

18. glucuronate isomerase (D-glucuronate), EC 5.3.1.12
   D-glucuronate ⇌ D-Fructuronate  (cytosol)
   Genes: WP_000187442.1 or BD14_RS06635

19. Mannonate oxidoreductase, EC 1.1.1.57
   D-Mannonate + Nicotinamide adenine dinucleotide ⇌ D-Fructuronate + proton + Nicotinamide adenine dinucleotide - reduced  (cytosol)
   Genes: (WP_000848223.1 or BD14_RS25805 or WP_000527750.1 or BD14_RS22190) or WP_000208201.1

20. glucuronate isomerase (D-galacturonate), EC 5.3.1.12
   D-Galacturonate ⇌ D-Tagaturonate  (cytosol)
   Genes: WP_000187442.1 or BD14_RS06635

21. tagaturonate reductase, EC 1.1.1.58
   D-Altronate + Nicotinamide adenine dinucleotide ⇌ proton + Nicotinamide adenine dinucleotide - reduced + D-Tagaturonate  (cytosol)
   Genes: WP_000854640.1 or BD14_RS22325

22. 3-keto-L-gulonate 6-phosphate decarboxylase, EC 4.1.1.85
   3-keto-L-gulonate-6-phosphate + proton → Carbon dioxide + L-Xylulose 5-phosphate  (cytosol)
   Genes: BD14_RS26260

23. L-ribulose-5-phosphate 3-epimerase, EC 5.1.3.22, 5.-.-.-
   L-Ribulose 5-phosphate ⇌ L-Xylulose 5-phosphate  (cytosol)
   Genes: 868185.3.4791_38.peg

24. D-mannonate hydrolyase, EC 4.2.1.8
   D-Mannonate → 2-Dehydro-3-deoxy-D-gluconate + Water  (cytosol)
   Genes: BD14_RS25810 or WP_000438591.1

25. ATP:D-ribulose-5-phosphate 1-phosphotransferase, EC 2.7.1.19
   ATP + D-ribulose 5-phosphate(2-) ⇌ ADP + proton + D-Ribulose 1,5-bisphosphate  (cytosol)
   Genes: WP_001274680.1 or BD14_RS25450

26. L-ribulose-phosphate 4-epimerase, EC 5.1.3.4
   L-Ribulose 5-phosphate ⇌ D-xylulose 5-phosphate(2-)  (cytosol)
   Genes: BD14_RS25070 or WP_000888666.1

27. Rhamnulokinase, EC 2.7.1.5
   ATP + L-xylulose ⇌ ADP + proton + L-Xylulose 1-phosphate  (cytosol)
   Genes: BD14_RS04250 or WP_000144043.1

28. UDP-glucose 4,6-hydro-lyase (UDP-4-dehydro-6-deoxy-D-glucose-forming)
   UDPglucose ⇌ Water + UDP-4-dehydro-6-deoxy-D-glucose  (cytosol)
   Genes: BD14_RS25810 or WP_000438591.1

29. UDPglucoseNAD+ oxidoreductase, EC 1.1.1.22
   Water + 2 Nicotinamide adenine dinucleotide + UDPglucose ⇌ 3 proton + 2 Nicotinamide adenine dinucleotide - reduced + UDP-D-glucuronate  (cytosol)
   Genes: WP_000704860.1 or BD14_RS12810

30. xylose isomerase, EC 5.3.1.5
   aldehydo-D-xylose ⇌ D-xylulose  (cytosol)
   Genes: (BD14_RS02540 or WP_001149582.1) or (WP_000790012.1 or BD14_RS01955)

31. 3-Dehydro-L-gulonate:NAD+ 2-oxidoreductase, EC 1.1.1.130
   3-dehydro-L-gulonate + Nicotinamide adenine dinucleotide phosphate ⇌ (4R,5S)-4,5,6-trihydroxy-2,3-dioxohexanoate + proton + Nicotinamide adenine dinucleotide phosphate - reduced  (cytosol)
   Genes: BD14_RS02585 or BD14_RS02585

32. 2,3 dioxo-L-gulonate reductase, EC 1.1.1.-
   (4R,5S)-4,5,6-trihydroxy-2,3-dioxohexanoate + proton + Nicotinamide adenine dinucleotide - reduced → 3-dehydro-L-gulonate + Nicotinamide adenine dinucleotide  (cytosol)
   Genes: BD14_RS02585 or BD14_RS02585

Subsystem: Pentose and glucuronate interconversions